glutathione-mediated detoxification I in an organism or community that the file does not name
Subsystem of iHsaEC21_clean (MSBIDynamics/HMPV-Host-VBOF), a genome-scale metabolic model of an organism or community that the file does not name. It holds 3 reactions and 3 genes.
The model file names no subsystems; reactions are grouped by the subsystem or pathway that their identifiers have in BiGG, VMH, KEGG or MetaCyc, so a group may be only a fragment of its pathway.

1. RXN-6641, EC 3.4.19.13
   a glutathione-S-conjugate + H2O <=> an (L-cysteinylglycine)-S-conjugate + glutamate  (CCO-CYTOSOL)
   Genes: GGT1 or GGT5

2. RXN-6642, EC 3.4.13.23
   an (L-cysteinylglycine)-S-conjugate + H2O <=> glycine + an L-cysteine-S-conjugate  (CCO-CYTOSOL)
   Genes: ANPEP

3. TRANS-RXN-358, EC 7.6.2.3
   a glutathione-S-conjugate [CCO-IN] + H2O [CCO-IN] + ATP [CCO-IN] <=> a glutathione-S-conjugate [CCO-OUT] + ADP [CCO-OUT] + Phosphate [CCO-OUT] + H+ [CCO-OUT]

Genes: GGT1, GGT5, ANPEP